One subsystem of AGORA2 Streptococcus agalactiae ZQ0910, a genome-scale metabolic model of Streptococcus agalactiae ZQ0910, version 2.01: 4 reactions and 4 genes.

1. GTP Cyclohydrolase I, EC 3.5.4.16
   GTP + H2O → 7,8-dihydroneopterin 3-triphosphate(4-) + Formate + H+  (cytosol)
   Genes: 1156939.3.927_1.peg
   Rhea 17476; KEGG R00424; MetaNetX MNXR100453

2. Tetrahydrobiopterin-4A-Carbinolamine Dehydratase
   4a-hydroxytetrahydrobiopterin → 6,7-dihydrobiopterin + H2O  (cytosol)
   Genes: WP_000403396.1
   MetaNetX MNXR104802

3. 6, 7-Dihydropteridine Reductase, EC 1.5.1.34
   6,7-dihydrobiopterin + H+ + NADH → NAD+ + 5,6,7,8-tetrahydrobiopterin  (cytosol)
   Genes: WY5_RS116245 or WY5_RS117200
   MetaNetX MNXR97436

4. NADPH:6, 7-Dihydropteridine Oxidoreductase Ec:1.5.1.34
   6,7-dihydrobiopterin + H+ + NADPH → NADP+ + 5,6,7,8-tetrahydrobiopterin  (cytosol)
   Genes: WY5_RS116245 or WY5_RS117200
   MetaNetX MNXR105334

Genes: WY5_RS116245, WY5_RS117200, 1156939.3.927_1.peg, WP_000403396.1

Subsystem: Tetrahydrobiopterin metabolism